Cardiolipin Biosynthesis CL(15:0/20:1(11Z)/22:0/22:1(13Z)) (SMP0098202, PW099225)

Organism: Drosophila melanogaster
Category: Metabolite Pathway / Metabolic

Summary:
Cardiolipin (CL) is an important component of the inner mitochondrial membrane where it constitutes about 20% of the total lipid composition. It is essential for the optimal function of numerous enzymes that are involved in mitochondrial energy metabolism (Wikipedia). Cardiolipin biosynthesis occurs mainly in the mitochondria, but there also exists an alternative synthesis route for CDP-diacylglycerol that takes place in the endoplasmic reticulum. This second route may supplement this pathway. All membrane-localized enzymes are coloured dark green in the image. First, dihydroxyacetone phosphate (or glycerone phosphate) from glycolysis is used by the cytosolic enzyme glycerol-3-phosphate dehydrogenase [NAD(+)] to synthesize sn-glycerol 3-phosphate. Second, the mitochondrial outer membrane enzyme glycerol-3-phosphate acyltransferase esterifies an acyl-group to the sn-1 position of sn-glycerol 3-phosphate to form 1-acyl-sn-glycerol 3-phosphate (lysophosphatidic acid or LPA). Third, the enzyme 1-acyl-sn-glycerol-3-phosphate acyltransferase converts LPA into phosphatidic acid (PA or 1,2-diacyl-sn-glycerol 3-phosphate) by esterifying an acyl-group to the sn-2 position of the glycerol backbone. PA is then transferred to the inner mitochondrial membrane to continue cardiolipin synthesis. Fourth, magnesium-dependent phosphatidate cytidylyltransferase catalyzes the conversion of PA into CDP-diacylglycerol. Fifth, CDP-diacylglycerol--glycerol-3-phosphate 3-phosphatidyltransferase synthesizes phosphatidylglycerophosphate (PGP). Sixth, phosphatidylglycerophosphatase and protein-tyrosine phosphatase dephosphorylates PGP to form phosphatidylglycerol (PG). Last, cardiolipin synthase catalyzes the synthesis of cardiolipin by transferring a phosphatidyl group from a second CDP-diacylglycerol to PG. It requires a divalent metal cation cofactor.

Reactions:
1. NADH + Dihydroxyacetone phosphate + Hydrogen Ion => NAD + Glycerol 3-phosphate; enzyme: Glycerol-3-phosphate dehydrogenase [NAD(+)], cytoplasmic (Gpdh)
2. Pentadecanoyl-CoA + Glycerol 3-phosphate => Coenzyme A + LPA(15:0/0:0); enzyme: BcDNA.GH07066 (mino)
3. Gondoyl-CoA + LPA(15:0/0:0) => Coenzyme A + PA(15:0/20:1(11Z)); enzyme: 1-acyl-sn-glycerol-3-phosphate acyltransferase (Agpat1)
4. Transport: PA(15:0/20:1(11Z)) [Mitochondrial Outer Membrane] => PA(15:0/20:1(11Z)) [Mitochondrial Inner Membrane]
5. PA(15:0/20:1(11Z)) + Cytidine triphosphate => CDP-DG(15:0/20:1(11Z)) + Pyrophosphate; enzyme: Phosphatidate cytidylyltransferase (CdsA-RA); EC 2.7.7.41
6. CDP-DG(15:0/20:1(11Z)) + Glycerol 3-phosphate => Cytidine monophosphate + PGP(15:0/20:1(11Z)); enzyme: CDP-diacylglycerol--glycerol-3-phosphate 3-phosphatidyltransferase (PL D); EC 2.7.8.5
7. Water + PGP(15:0/20:1(11Z)) => PG(15:0/20:1(11Z)) + Phosphate; enzyme: Phosphatidylglycerophosphatase and protein-tyrosine phosphatase 1 (PTPMT1)
8. PG(15:0/20:1(11Z)) + CDP-DG(22:0/22:1(13Z)) => Cytidine monophosphate + CL(15:0/20:1(11Z)/22:0/22:1(13Z)); enzyme: Probable cardiolipin synthase (CMP-forming) (CLS)

Linked pathways:
Glycolysis via Dihydroxyacetone phosphate

Proteins:
Phosphatidate cytidylyltransferase (CdsA-RA, B6IDT4); BcDNA.GH07066 (mino, Q9Y137); 1-acyl-sn-glycerol-3-phosphate acyltransferase (Agpat1, Q9VYJ4); Glycerol-3-phosphate dehydrogenase [NAD(+)], cytoplasmic (Gpdh, Q9VML0); CDP-diacylglycerol--glycerol-3-phosphate 3-phosphatidyltransferase (PL D, Q9VE36); Phosphatidylglycerophosphatase and protein-tyrosine phosphatase 1 (PTPMT1, Q9VCI6); Probable cardiolipin synthase (CMP-forming) (CLS, Q9VBN4)

Metabolites:
CDP-DG(15:0/20:1(11Z)); CDP-DG(22:0/22:1(13Z)); CL(15:0/20:1(11Z)/22:0/22:1(13Z)); Coenzyme A; Cytidine monophosphate; Cytidine triphosphate; Dihydroxyacetone phosphate; Glycerol 3-phosphate; Gondoyl-CoA; Hydrogen Ion; LPA(15:0/0:0); NAD; NADH; PA(15:0/20:1(11Z)); PG(15:0/20:1(11Z)); PGP(15:0/20:1(11Z)); Pentadecanoyl-CoA; Phosphate; Pyrophosphate; Water

References:
PMID 21676256, PMID 22409430, PMID 21985965, PMID 10731132, PMID 12537568, PMID 12537572